D-Glutamine and D-glutamate metabolism in [Eubacterium] sp. CAG:581 (metagenomic species pangenome msp_0529)
Subsystem of Gut microbiome atlas model msp_0529, a genome-scale metabolic model of [Eubacterium] sp. CAG:581 (metagenomic species pangenome msp_0529). It holds 3 reactions.
The model file names no subsystems; reactions are grouped by the subsystem or pathway that their identifiers have in BiGG, VMH, KEGG or MetaCyc, so a group may be only a fragment of its pathway.

1. L-Glutamate racemase, EC 5.1.1.3
   L-Glutamate ⇌ D-Glutamate  (cytosol)

2. UDP-N-acetylmuramoyl-L-alanine:D-glutamate ligase(ADP-forming), EC 6.3.2.9
   ATP + D-Glutamate + UDP-N-acetylmuramoyl-L-alanine → ADP + Phosphate + H+ + UDP-N-acetylmuramoyl-L-alanyl-D-glutamate  (cytosol)

3. UDP-N-acetylmuramate:L-alanine ligase (ADP-forming), EC 6.3.2.8
   ATP + L-Alanine + UDP-MurNAc → ADP + Phosphate + H+ + UDP-N-acetylmuramoyl-L-alanine  (cytosol)